Riboflavin, FMN and FAD metabolism in Agrobacterium fabrum str. C58
Subsystem of Agrobacterium tumefaciens str. C58 SEED model (migp11/consistency-analysis), a genome-scale metabolic model of Agrobacterium fabrum str. C58. It holds 8 reactions and 7 genes.

reaction | equation | compartment | EC | gene rule | PMID
GTP 7,8-8,9-dihydrolase (pyrophosphate-forming) | 3 H2O + GTP -> PPi + Formate + H+ + 2,5-Diamino-6-(5'-phosphoribosylamino)-4-pyrimidineone | cytosol | 3.5.4.25 | peg.1123 | -
2,5-Diamino-6-hydroxy-4-(5-phosphoribosylamino)-pyrimidine | H2O + H+ + 2,5-Diamino-6-(5'-phosphoribosylamino)-4-pyrimidineone -> NH3 + 5-Amino-6--5-phosphoribosylaminouracil | cytosol | 3.5.4.26 | (peg.2467) or (peg.4457) | -
5-amino-6-(5-phosphoribitylamino)uracil:NADP+ 1'-oxidoreductase | NADP + 5-Amino-6--5-phosphoribitylaminouracil <-> NADPH + H+ + 5-Amino-6--5-phosphoribosylaminouracil | cytosol | 1.1.1.193 | peg.2467 | -
3,4-Dihydroxy-2-butanone 4-phosphate synthase | D-Ribulose5-phosphate -> Formate + H+ + 3-4-dihydroxy-2-butanone4-phosphate | cytosol | 4.1.99.12 | peg.254 | -
6,7-Dimethyl-8-(1-D-ribityl)lumazine:6,7-dimethyl-8-(1-D-ribityl) | 4--1-D-Ribitylamino-5-aminouracil + 3-4-dihydroxy-2-butanone4-phosphate <-> 2 H2O + Phosphate + H+ + 6-7-Dimethyl-8--1-D-ribityllumazine | cytosol | 2.5.1.9 | peg.2470 | -
6,7-Dimethyl-8-(1-D-ribityl)lumazine:6,7-dimethyl-8-(1-D-ribityl) | 2 6-7-Dimethyl-8--1-D-ribityllumazine -> Riboflavin + 4--1-D-Ribitylamino-5-aminouracil | cytosol | 2.5.1.9 | peg.2468 | -
ATP:riboflavin 5'-phosphotransferase | ATP + Riboflavin <-> ADP + FMN | cytosol | 2.7.1.26 | peg.1049 | -
ATP:FMN adenylyltransferase | ATP + FMN -> PPi + FAD | cytosol | 2.7.7.2 | peg.1049 | -

Genes: peg.2468, peg.1123, peg.2470, peg.254, peg.2467, peg.1049, peg.4457